One subsystem of 2702.104 (emmamglass/bacterialvaginosis_interactions), a genome-scale metabolic model of Gardnerella vaginalis: 7 reactions and 18 genes.
The model file names no subsystems; reactions are grouped by the subsystem or pathway that their identifiers have in BiGG, VMH, KEGG or MetaCyc, so a group may be only a fragment of its pathway.
Gene identifiers with a prefix, such as ane:AN27039_2097, appear to be sequence matches in KEGG and can belong to other species.

- Sucrose + H2O <=> D-Fructose + ALPHA-D-GLUCOSE in the cytosol. Sucrose Alpha-Glucohydrolase (EC 3.2.1.10, 3.2.1.20, 3.2.1.26), encoded by ane:AN27039_2097 or riv:Riv7116_2068 or bfr:BF1397 or gvh:HMPREF9231_0082.
- beta-Lactose + H2O <=> beta D-Galactose + ALPHA-D-GLUCOSE in the cytosol. Lactose galactohydrolase (EC 3.2.1.108), encoded by lrs:PX52LOC_03356 or gvh:HMPREF9231_1385 or alus:STSP2_02529 or gvg:HMPREF0421_21246 or gvg:HMPREF0421_21247 or tit:Thit_0052.
- UDP-glucose <=> UDP-galactose in the cytosol. 4-epimerase (EC 5.1.3.2), encoded by con:TQ29_09885 or gvg:HMPREF0421_21174.
- UDP-galactose <=> UDP-D-galacto-1,4-furanose in the cytosol. UDP-D-galactopyranose furanomutase (EC 5.4.99.9), encoded by gvg:HMPREF0421_20414 or lacy:A4V08_23345.
- D-Galactose 1-phosphate + UDP-glucose <=> UDP-galactose + Glucose-1-phosphate in the cytosol. UDPglucose:alpha-D-galactose-1-phosphate uridylyltransferase (EC 2.7.7.12), encoded by gvh:HMPREF9231_0439 or gvg:HMPREF0421_21183.
- Protein N-pros-phosphohistidine + beta-Lactose <=> Lactose-6-phosphate + Protein histidine in the cytosol. Protein-N(pai)-phosphohistidine:sugar N(pai)-phosphotransferase (EC 2.7.1.69), encoded by erm:EYR00_14535.
- ATP + Galactose <=> ADP + H+ + D-Galactose 1-phosphate in the cytosol. ATP:D-galactose 1-phosphotransferase (EC 2.7.1.6), encoded by gvg:HMPREF0421_21182.

Genes: ane:AN27039_2097, riv:Riv7116_2068, bfr:BF1397, gvh:HMPREF9231_0082, gvg:HMPREF0421_20414, lacy:A4V08_23345, gvh:HMPREF9231_0439, gvg:HMPREF0421_21183, lrs:PX52LOC_03356, gvh:HMPREF9231_1385, alus:STSP2_02529, gvg:HMPREF0421_21246, gvg:HMPREF0421_21247, tit:Thit_0052, con:TQ29_09885, gvg:HMPREF0421_21174, erm:EYR00_14535, gvg:HMPREF0421_21182

Subsystem: Galactose metabolism